Reactions with no subsystem in Eshraghiella crossota DSM 2876
Subsystem of Generated by homology with MetaCyc database (JunGeng/Microbiota-D3), a genome-scale metabolic model of Eshraghiella crossota DSM 2876. It holds 167 reactions and 171 genes.

1. 3',5'-nucleoside bisphosphate phosphatase (RXN-16009), EC 3.1.3.97
   Nucleoside-3-5-bisphosphate + H2O => Nucleoside-Monophosphates + phosphate  (system)
   Genes: NQ527_RS09685 [WP_005602413.1]
   Rhea 43533

2. palmitoleoyl-CoA synthetase (transporting) (RXN0-7248), EC 6.2.1.3
   ATP + CoA + palmitoleate => AMP + palmitoleoyl-CoA + diphosphate  (system)
   Genes: NQ527_RS06605 [WP_005602984.1]
   Evidence: PMID 10328825, 12966144, 12034706

3. oleoyl-CoA synthetase (transporting) (RXN0-7239), EC 6.2.1.3
   ATP + CoA + oleate => AMP + oleoyl-CoA + diphosphate  (system)
   Genes: NQ527_RS06605 [WP_005602984.1]
   Evidence: PMID 10328825, 12966144, 12034706

4. cis-vaccenoyl-CoA synthetase (transporting) (RXN0-7238), EC 6.2.1.3
   ATP + CoA + cis-vaccenate => AMP + cis-vaccenoyl-CoA + diphosphate  (system)
   Genes: NQ527_RS06605 [WP_005602984.1]
   Evidence: PMID 10328825, 12966144, 12034706

5. galactoside-arabinose galactohydrolase (RXN0-7219)
   3-O-beta-D-galactopyranosyl-D-arabinose + H2O => aldehydo-D-arabinose + beta-D-galactopyranose  (system)
   Genes: NQ527_RS01855 [WP_005602863.1] or NQ527_RS03385 [WP_005604170.1]

6. tRNA (5-methoxycarbonylmethoxyuridine)-ribose methyltransferase (RXN0-7168)
   5-methoxycarbonylmethoxyU34-tRNA + S-Adenosyl-L-methionine => S-adenosyl-L-homocysteine + H+ + a 5-(methoxycarbonylmethoxy)-2'-O-methyluridine34 in tRNA  (system)
   Genes: trmL [WP_005601825.1]

7. tRNA threonylcarbamoyladenosine dehydratase (RXN0-7115)
   ATP + N6-L-threonylcarbamoyladenine37-tRNAs => ADP + Cyclic-N6-threonylcarbamoyl-A37-tRNAs + H+ + phosphate  (system)
   Genes: NQ527_RS01580 [WP_005603542.1]

8. nicotinamide riboside phosphorylase (RXN0-7092)
   1-(beta-D ribofuranosyl)nicotinamide + phosphate => nicotinamide + H+ + alpha-D-ribose-1-phosphate  (system)
   Genes: NQ527_RS08465 [WP_005601131.1]

9. 23S rRNA m7G2069 methyltransferase (RXN0-6950), EC 2.1.1.264
   23S-rRNA-guanine-2069 + S-Adenosyl-L-methionine => 23S-rRNA-N7-methylguanine-2069 + S-adenosyl-L-homocysteine  (system)
   Genes: NQ527_RS10230 [WP_005604797.1]
   Rhea 43773

10. (S)-NADHX dehydratase (RXN0-6727), EC 4.2.1.136
   ADP + (S)-NADHX => AMP + NADH + H+ + phosphate  (system)
   Genes: NQ527_RS08440 [WP_005601121.1]
   Evidence: PMID 21994945
   Rhea 32224

11. inosine triphosphate pyrophosphatase (RXN0-6382), EC 3.6.1.66, 3.6.1.9
   ITP + H2O => IMP + diphosphate + H+  (system)
   Genes: NQ527_RS10220 [WP_005604794.1]
   Rhea 29400; KEGG R00720

12. GTPase;GTP triphosphatase;GTP phosphatase;GTP phosphohydrolase;GTPase, ribosome-stimulated (RXN0-5462), EC 3.6.5.1, 3.6.5.2, 3.6.5.3, 3.6.5.4, 3.6.5.5, 3.6.5.6, 3.6.1.15
   GTP + H2O => GDP + H+ + phosphate  (system)
   Genes: rsgA [WP_005601087.1] or tuf [WP_005601267.1] or hflX [WP_005602342.1] or lepA [WP_005603276.1] or era [WP_005603793.1] or WP_021960406.1 or der [WP_040332034.1] or typA [WP_040332085.1]
   Rhea 19670; KEGG R00335

13. L-glyceraldehyde 3-phosphate reductase (RXN0-5410)
   L-glyceraldehyde 3-phosphate + NADPH + H+ => sn-glycerol 3-phosphate + NADP+  (system)
   Genes: NQ527_RS01425 [WP_040332076.1]

14. beta-galactosidase (RXN0-5363)
   alpha-lactose <=> allolactose  (system)
   Genes: NQ527_RS01855 [WP_005602863.1] or NQ527_RS03385 [WP_005604170.1]

15. diguanylate cyclase (RXN0-5359), EC 2.7.7.65
   2 GTP => cyclic di-3',5'-guanylate + 2 diphosphate  (system)
   Genes: WP_005602495.1
   KEGG R08057

16. c-di-GMP phosphodiesterase;cyclic di-GMP phosphodiesterase (RXN0-4181), EC 3.1.4.52
   cyclic di-3',5'-guanylate + H2O => 5'-phosphoguanylyl(3'rarr5')guanosine + H+  (system)
   Genes: NQ527_RS11265 [WP_005601347.1] or NQ527_RS09900 [WP_005602500.1] or NQ527_RS09905 [WP_005602501.1] or NQ527_RS04485 [WP_005603799.1] or NQ527_RS03815 [WP_040332123.1]
   Rhea 24903; KEGG R08991

17. dCMP phosphatase;dCMP phosphohydrolase (RXN0-5292), EC 3.1.3.89
   dCMP + H2O => 2'-deoxycytidine + phosphate  (system)
   Genes: yfbR [WP_005603394.1]
   Rhea 29364; KEGG R01664

18. galactoside O-acetyltransferase (GALACTOACETYLTRAN-RXN), EC 2.3.1.18
   acetyl-CoA + Beta-D-Galactosides => 6-Acetyl-Beta-D-Galactosides + CoA  (system)
   Genes: NQ527_RS00665 [WP_005602011.1]
   KEGG R02616

19. dTTP pyrophosphatase;dTTP pyrophosphohydrolase (RXN0-5107), EC 3.6.1.9
   dTTP + H2O => diphosphate + H+ + dTMP  (system)
   Genes: NQ527_RS05290 [WP_005603414.1]
   Rhea 28535

20. 2'-deoxyribonucleoside 5'-monophosphate phosphatase;5'-deoxynucleotidase;5'-deoxyribonucleotidase (RXN0-3741), EC 3.1.3.89
   Deoxy-Ribonucleoside-Monophosphates + H2O => Deoxy-Ribonucleosides + phosphate  (system)
   Genes: yfbR [WP_005603394.1]
   Rhea 36168

21. uracil-DNA glycosylase (RXN0-2584), EC 3.2.2.27
   2'-deoxyuridine in DNA + H2O => DNA with removed adenine mismatch leaving an AP site + uracil  (system)
   Genes: NQ527_RS06730 [WP_005602932.1]

22. xanthosine triphosphate pyrophosphatase (RXN0-1603), EC 3.6.1.66
   H2O + XTP => diphosphate + H+ + XMP  (system)
   Genes: NQ527_RS10220 [WP_005604794.1]
   Rhea 28611; KEGG R02720

23. xanthosine-5'-phosphate:ammonia ligase (AMP-forming) (GMP-SYN-NH3-RXN)
   ammonium + ATP + XMP => AMP + GMP + diphosphate + 2 H+  (system)
   Genes: guaA [WP_005604549.1]
   Rhea 18302; KEGG R01230

24. deoxyinosine triphosphate pyrophosphatase (RXN0-1602), EC 3.6.1.66
   dITP + H2O => dIMP + diphosphate + H+  (system)
   Genes: NQ527_RS10220 [WP_005604794.1]
   Rhea 28343; KEGG R03531

25. protein-glutamine N-methyltransferase (RXN0-1241), EC 2.1.1.298
   -Gln- + S-Adenosyl-L-methionine => S-adenosyl-L-homocysteine + H+ + N(5)-methyl-L-glutamine residue  (system)
   Genes: WP_005603941.1
   Rhea 45021

26. NADP-dependent isocitrate dehydrogenase;oxalosuccinate reductase (RXN-9951)
   NADP+ + D-threo-isocitrate <=> NADPH + oxalosuccinate + H+  (system)
   Genes: NQ527_RS05740 [WP_005603265.1]
   Rhea 25591; KEGG R01899

27. oxalosuccinate decarboxylase;NADP-dependent isocitrate dehydrogenase (RXN-8642)
   oxalosuccinate + H+ <=> 2-oxoglutarate + CO2  (system)
   Genes: NQ527_RS05740 [WP_005603265.1]
   Rhea 19384; KEGG R00268

28. 2-oxoglutarate reductase ((S)-2-hydroxyglutarate-forming) (RXN-16701), EC 1.1.1.399
   (S)-2-hydroxyglutarate + NAD+ <=> 2-oxoglutarate + NADH + H+  (system)
   Genes: NQ527_RS05565 [WP_005603326.1]

29. D-tartrate dehydratase (D--TARTRATE-DEHYDRATASE-RXN), EC 4.2.1.81
   D-tartrate <=> oxaloacetate + H2O  (system)
   Genes: NQ527_RS00040 [WP_005601777.1]
   Rhea 18292; KEGG R00340

30. flavin transferase (RXN-14461), EC 2.7.1.180
   FAD + -Thr- => AMP + Protein-flavinated-threonines  (system)
   Genes: NQ527_RS04280 [WP_005603862.1]
   Evidence: PMID 23558683

31. maltoheptaose glucosidase (RXN-14283), EC 3.2.1.20
   maltoheptaose + H2O => D-Glucose + maltohexaose  (system)
   Genes: NQ527_RS01000 [WP_148357004.1]

32. maltohexaose glucosidase (RXN-14282), EC 3.2.1.20
   maltohexaose + H2O => D-Glucose + maltopentaose  (system)
   Genes: NQ527_RS01000 [WP_148357004.1]

33. maltopentaose glucosidase (RXN-14281), EC 3.2.1.20
   maltopentaose + H2O => D-Glucose + maltotetraose  (system)
   Genes: NQ527_RS01000 [WP_148357004.1]

34. dAMP phosphohydrolase;dAMP phosphatase (RXN-14161), EC 3.1.3.89
   dAMP + H2O => 2'-deoxyadenosine + phosphate  (system)
   Genes: yfbR [WP_005603394.1]
   Evidence: PMID 15489502
   Rhea 29374; KEGG R02088

35. dUMP phosphohydrolase (RXN-14143), EC 3.1.3.89
   dUMP + H2O => 2'-deoxyuridine + phosphate  (system)
   Genes: yfbR [WP_005603394.1]
   Evidence: PMID 15489502
   Rhea 29358; KEGG R02102

36. ammonium transporter (RXN-9615)
   =>
   Genes: NQ527_RS03155 [WP_040332152.1] or NQ527_RS02075 [WP_040332220.1]
   Rhea 28747

37. AMP kinase (GTP) (RXN-14074), EC 2.7.4.4
   AMP + GTP => ADP + GDP  (system)
   Genes: NQ527_RS10730 [WP_040331945.1]
   Evidence: PMID 8650159
   Rhea 29864

38. carbapenemase;beta-lactamase;PSE-4 beta-lactamase;penicillinase (BETA-LACTAMASE-RXN), EC 3.5.2.6
   Beta-Lactams + H2O => CPD-8550 + H+  (system)
   Genes: NQ527_RS11960 [WP_005601603.1]
   KEGG R03743

39. ATPase;ATP phosphatase;ATP triphosphatase (ATPASE-RXN), EC 3.6.1.15, 3.6.1.3
   ATP + H2O => ADP + H+ + phosphate  (system)
   Genes: ychF [WP_005601084.1]
   Rhea 13065; KEGG R00086

40. NADPHX epimerase (RXN-13142), EC 5.1.99.6
   (R)-NADPHX => (S)-NADPHX  (system)
   Genes: NQ527_RS08440 [WP_005601121.1]
   Evidence: PMID 21994945
   Rhea 32227

41. (S)-NADPHX dehydratase (RXN-13141), EC 4.2.1.136
   ADP + (S)-NADPHX => AMP + NADPH + H+ + phosphate  (system)
   Genes: NQ527_RS08440 [WP_005601121.1]
   Evidence: PMID 21994945
   Rhea 32235

42. pyruvate formate lyase activating enzyme;Pfl-activating enzyme (TDCEACT-RXN), EC 1.97.1.4
   -Gly- + Reduced-flavodoxins + S-Adenosyl-L-methionine => 5'-deoxyadenosine + FMNH + -Gly(.)- + L-methionine + H+  (system)
   Genes: pflA [WP_005603432.1]

43. DNA-AP site lyase (4.2.99.18-RXN), EC 4.2.99.18
   DNA containing an apurinic/apyrimidinic site => 3-terminal-unsaturated-sugars + 5-Phospho-terminated-DNAs + H+  (system)
   Genes: nth [WP_005601838.1]

44. DNA ligase (DNA-LIGASE-NAD+-RXN), EC 6.5.1.6, 6.5.1.2
   3-Hydroxy-Terminated-DNAs + 5-Phospho-terminated-DNAs + NAD+ => AMP + DNA-N + beta-nicotinamide D-ribonucleotide + H+  (system)
   Genes: ligA [WP_005603176.1]
   KEGG R00382

45. methionine aminopeptidase (3.4.11.18-RXN), EC 3.4.11.18
   Protein-With-N-Terminal-Met + H2O => L-methionine + N-Terminal amino acid  (system)
   Genes: NQ527_RS10440 [WP_005602585.1]

46. melibiose:H+/Na+/Li+ symporter (TRANS-RXN-94B)
   <=>
   Genes: NQ527_RS01850 [WP_015561005.1]

47. peptide deformylase (3.5.1.88-RXN), EC 3.5.1.88
   (2S)-2-(formylamino)-4-(methylthio)butanoyl + H2O => formate + (2S)-2-ammonio-4-(methylsulfanyl)butanoyl  (system)
   Genes: def [WP_040331536.1]
   Rhea 24421; KEGG R05635

48. melibiose:H+/Na+/Li+ symporter (TRANS-RXN-94A)
   <=>
   Genes: NQ527_RS01850 [WP_015561005.1]

49. muramoylpentapeptide carboxypeptidase;muramoyl pentapeptide carboxypeptidase (3.4.17.8-RXN), EC 3.4.17.8, 3.4.16.4
   UDP-N-acetyl-alpha-D-muramoyl-L-alanyl-gamma-D-glutamyl-meso-2,6-diaminopimeloyl-D-alanyl-D-alanine + H2O => D-alanine + UDP-N-acetylmuramoyl-L-alanyl-gamma-D-glutamyl-meso-2,6-diaminopimeloyl-D-alanine  (system)
   Genes: NQ527_RS07155 [WP_005600684.1] or NQ527_RS11960 [WP_005601603.1] or NQ527_RS09645 [WP_005602399.1]
   KEGG R08850

50. D-alanyl-D-alanine carboxypeptidase (RXN-19256), EC 3.4.16.4
   N-acetyl-muramoyl-(L-alanyl-gamma-D-glutamyl-L-lysyl-D-alanyl-D-alanine) + H2O <=> N-acetyl-muramoyl-(L-alanyl-gamma-D-glutamyl-L-lysyl-D-alanine) + D-alanine  (system)
   Genes: NQ527_RS07155 [WP_005600684.1] or NQ527_RS09645 [WP_005602399.1]

51. D-alanyl-D-alanine carboxypeptidase (RXN-19253), EC 3.4.16.4
   L-alanyl-gamma-D-glutamyl-L-lysyl-D-alanyl-D-alanine + H2O <=> L-alanyl-gamma-D-glutamyl-L-lysyl-D-alanine + D-alanine  (system)
   Genes: NQ527_RS11960 [WP_005601603.1]

52. D-alanyl-D-alanine carboxypeptidase (RXN-19249), EC 3.4.16.4
   Nalpha,Nepsilon-diacetyl-lysyl-D-alanyl-D-alanine + H2O <=> Nalpha,Nepsilon-diacetyl-lysyl-D-alanine + D-alanine + H+  (system)
   Genes: NQ527_RS07155 [WP_005600684.1] or NQ527_RS11960 [WP_005601603.1] or NQ527_RS09645 [WP_005602399.1]

53. nonspecific dipeptidase (3.4.13.18-RXN), EC 3.4.13.18
   DIPEPTIDES + H2O => 2 Amino-Acids-20  (system)
   Genes: WP_005600791.1

54. chemotaxis protein methyltransferase (CHER-RXN), EC 2.1.1.80
   Glu(-) + S-Adenosyl-L-methionine => S-adenosyl-L-homocysteine + L-glutamate O(5)-methyl ester residue  (system)
   Genes: NQ527_RS07100 [WP_005600671.1]
   Rhea 24453; KEGG R02623

55. peroxiredoxin;lipid hydroperoxide peroxidase;thiol peroxidase (RXN0-5468), EC 1.11.1.15
   Alkyl-Hydro-Peroxides + Red-Thioredoxin => Alcohols + Ox-Thioredoxin + H2O  (system)
   Genes: bcp [WP_005604299.1]
   Evidence: PMID 12033427

56. UDP-N-acetylmuramoyl-L-alanyl-D-glutamate--D-lysine ligase (RXN-12042), EC 6.3.2.37
   ATP + D-lysine + UDP-N-acetyl-alpha-D-muramoyl-L-alanyl-D-glutamate => ADP + UDP-N-acetyl-alpha-D-muramoyl-L-alanyl-gamma-D-glutamyl-Nepsilon-D-lysine + H+ + phosphate  (system)
   Genes: NQ527_RS08385 [WP_005601100.1]
   Rhea 25276; KEGG R09596

57. biotin-ATP ligase (RXN0-7192), EC 6.3.4.15
   ATP + biotin + H+ => biotinyl-5'-adenylate + diphosphate  (system)
   Genes: NQ527_RS02735 [WP_005604366.1]

58. undecaprenyl-phosphate galactose phosphotransferase (2.7.8.6-RXN), EC 2.7.8.6
   UDP-alpha-D-galactose + di-trans,octa-cis-undecaprenyl phosphate <=> alpha-D-galactosyl-diphosphoundecaprenol + UMP  (system)
   Genes: NQ527_RS11225 [WP_005601332.1] or NQ527_RS11250 [WP_005601341.1]
   Rhea 28117; KEGG R01535

59. tRNA pseudouridine55 synthase (RXN-11839), EC 5.4.99.25
   a tRNA uridine55 => a pseudouridine55 in tRNA  (system)
   Genes: truB [WP_005602957.1]

60. 23S rRNA pseudouridine955/2504/2580 synthase (RXN-11838), EC 5.4.99.24
   23S-rRNA-uridine955-2504-2580 => 23S-rRNA-pseudouridine955-2504-2580  (system)
   Genes: NQ527_RS07415 [WP_005600777.1]
   Rhea 42529

61. 23S rRNA pseudouridine1911/1915/1917 synthase (RXN-11837), EC 5.4.99.23
   23S-rRNA-uridine1911-1915-1917 => 23S-rRNA-pseudouridine1911-1915-1917  (system)
   Genes: NQ527_RS06435 [WP_005603049.1]
   Rhea 42525

62. 23S rRNA pseudouridine2604 synthase (RXN-11835), EC 5.4.99.21
   23S-rRNA-uridine2604 => 23S-rRNA-pseudouridine2604  (system)
   Genes: NQ527_RS06015 [WP_005603178.1]
   Rhea 38876

63. 16S rRNA pseudouridine516 synthase (RXN-11833), EC 5.4.99.19
   16S-rRNA-uridine516 => 16S-rRNA-pseudouridine516  (system)
   Genes: WP_148357056.1
   Rhea 38868

64. tyrosine kinase;tyrosine-protein kinase;protein-tyrosine kinase (2.7.10.1-RXN), EC 2.7.10.2, 2.7.12.1, 2.7.10.1
   ATP + Protein-Tyrosines => ADP + H+ + L-tyrosine-phosphate residue  (system)
   Genes: pknB [WP_005601088.1] or NQ527_RS08725 [WP_005601235.1]
   Rhea 10597; KEGG R02584

65. bactoprenyl glucosyl transferase (2.4.1.78-RXN), EC 2.4.1.78
   UDP-alpha-D-glucose + di-trans,octa-cis-undecaprenyl phosphate => beta-D-glucosyl-1-phosphoundecaprenol + UDP  (system)
   Genes: NQ527_RS00560 [WP_005602047.1]
   KEGG R03190

66. (2Z,6E)-farnesyl diphosphate mono-trans,poly-cis-dodecaprenyl diphosphate synthase (RXN-11487), EC 2.5.1.88
   (2Z,6E)-farnesyl diphosphate + 9 isopentenyl diphosphate <=> omega, mono-trans,deca-cis-dodecaprenyl diphosphate + 9 diphosphate  (system)
   Genes: NQ527_RS07665 [WP_005600859.1]
   Rhea 27605

67. tRNA (adenine22-N1)-methyltransferase (RXN-12472), EC 2.1.1.217
   S-Adenosyl-L-methionine + an adenine22 in tRNA => S-adenosyl-L-homocysteine + H+ + N1-methyladenine22 in tRNA  (system)
   Genes: NQ527_RS05945 [WP_005603200.1]
   Rhea 43145

68. tRNA (cytidine-2'-O)-ribose methyltransferase (RXN-11860), EC 2.1.1.207
   Cytidine-34-tRNAs + S-Adenosyl-L-methionine => 2-O-Methylcytidine-34-tRNAs + S-adenosyl-L-homocysteine + H+  (system)
   Genes: trmL [WP_005601825.1]
   Rhea 43085

69. peptidyl-tRNA hydrolase (AMINOCYL-TRNA-HYDROLASE-RXN), EC 3.1.1.29
   N-Substituted-Aminoacyl-tRNA + H2O => N-Substituted-Amino-Acids + H+ + an uncharged tRNA  (system)
   Genes: pth [WP_021961180.1]

70. tRNA (guanine37-N1)-methyltransferase;tRNA m1G37 methyltransferase (RXN-12458), EC 2.1.1.228
   Guanine37-in-tRNA + S-Adenosyl-L-methionine => S-adenosyl-L-homocysteine + H+ + an N1-methylguanine37 in tRNA  (system)
   Genes: trmD [WP_040331549.1]
   Rhea 36900; KEGG R00597

71. tRNA pseudouridine38-40 synthase (TRNA-PSEUDOURIDINE-SYNTHASE-I-RXN), EC 5.4.99.12
   a tRNA uridine38-40 => a pseudouridine38-40 in tRNA  (system)
   Genes: truA [WP_005602663.1] or truA [WP_005603840.1]
   Rhea 22377; KEGG R03020

72. tRNA-dihydrouridine synthase;tRNA-dihydrouridine16 synthase (RXN0-1281)
   NADPH + H+ + a tRNA containing uridine => NADP+ + a tRNA containing 5,6-dihydrouridine  (system)
   Genes: dusB [WP_005604362.1]
   Evidence: PMID 11983710

73. tRNA (5-carboxymethylaminomethyluridine)-ribose methyltransferase (RXN-11865), EC 2.1.1.207
   5-carbo-me-ami-me-ur-34-tRNALeu + S-Adenosyl-L-methionine => 5-CarboxyMeAmMe-2-O-MeU34-tRNALeu + S-adenosyl-L-homocysteine + H+  (system)
   Genes: trmL [WP_005601825.1]
   Rhea 43089

74. D-aminoacyl-tRNA deacylase (RXN-15041), EC 3.1.1.96
   D-aminoacyl-tRNAs + H2O => D-Amino-Acids + H+ + an uncharged tRNA  (system)
   Genes: dtd [WP_005602015.1]
   Rhea 13954

75. transport of phosphate (ABC-27-RXN), EC 7.3.2.1
   ATP + H2O => ADP + H+ + phosphate  (system)
   Genes: pstB [WP_005604411.1] or pstA [WP_005604413.1] or pstC [WP_005604415.1]

76. Na+ ABC efflux transporter (RXN-19779), EC 7.2.2.4
   ATP + H2O => ADP + H+ + phosphate  (system)
   Genes: NQ527_RS08990 [WP_005602181.1] or NQ527_RS09595 [WP_005602388.1] or NQ527_RS06115 [WP_005603138.1] or NQ527_RS04915 [WP_005603672.1] or NQ527_RS02125 [WP_005604562.1]

77. tRNA cytosine32 2-sulfurtransferase (TRNA-S-TRANSFERASE-RXN)
   ATP + 16S rRNA cytosine + C15812 + H+ + 2 Reduced-ferredoxins => 2-Thiocytosine-32-In-tRNAs + AMP + -Cys- + 2 Oxidized-ferredoxins + diphosphate  (system)
   Genes: NQ527_RS07300 [WP_005600746.1] or WP_005604748.1 or NQ527_RS02025 [WP_040331979.1]

78. 10-formyltetrahydrofolate:L-methionyl-tRNAfMet N-formyltransferase (METHIONYL-TRNA-FORMYLTRANSFERASE-RXN), EC 2.1.2.9
   FORMYL-THF-GLU-N + L-methionyl-tRNA(fMet) => N-formyl-L-methionyl-tRNA(fMet) + H+ + H4PteGlun  (system)
   Genes: fmt [WP_005601093.1]
   Rhea 24381; KEGG R03940

79. S-adenosyl-L-methionine:glutathione methyltransferase (RXN-19922)
   glutathione + S-Adenosyl-L-methionine => S-adenosyl-L-homocysteine + H+ + S-methylglutathione  (system)
   Genes: NQ527_RS07100 [WP_005600671.1]

80. adenine transporter (TRANS-RXN0-577)
   =>
   Genes: NQ527_RS01350 [WP_005603623.1]

81. murein transpeptidase;peptidoglycan DD transpeptidase (RXN-11302), EC 3.4.16.4
   2 a peptidoglycan dimer (meso-diaminopimelate containing) => a peptidoglycan with D,D cross-links (meso-diaminopimelate containing) + D-alanine  (system)
   Genes: NQ527_RS08300 [WP_005601074.1]
   Evidence: PMID 11555614

82. transport of succinate;succinate:H+ symporter;succinate transporter (TRANS-RXN-121)
   <=>
   Genes: NQ527_RS06320 [WP_005603086.1]

83. peptidoglycan-N-acetylglucosamine deacetylase (RXN-11290), EC 3.5.1.104
   Peptidoglycans + H2O => acetate + Deacetylated-Peptidoglycan  (system)
   Genes: NQ527_RS07930 [WP_005600946.1] or NQ527_RS04370 [WP_005603830.1]

84. tRNA adenosine34 deaminase (RXN0-1081)
   H+ + H2O + [tRNAArg2]-adenosine34 => ammonium + Hypoxanthine-37-In-tRNA-Alanines  (system)
   Genes: tadA [WP_005602030.1]

85. putrescine/spermidine ABC transporter (ABC-24-RXN)
   ATP + H2O => ADP + H+ + phosphate  (system)
   Genes: NQ527_RS11270 [WP_005601356.1] or NQ527_RS00720 [WP_005601992.1] or NQ527_RS00715 [WP_005601994.1] or WP_040331865.1

86. 23S rRNA (uridine2479-2'-O)-methyltransferase (RXN-12227), EC 2.1.1.208
   S-Adenosyl-L-methionine + Uridine2479-in-23S-rRNA => 2'-O-methyluridine(2479) in 23S rRNA + S-adenosyl-L-homocysteine + H+  (system)
   Genes: rlmB [WP_021961047.1]
   Rhea 43093

87. 16S rRNA m5C1407 methyltransferase (RXN-11593), EC 2.1.1.178
   16S-rRNA-cytosine1407 + S-Adenosyl-L-methionine => 16S-rRNA-5-O-methylcytosine1407 + S-adenosyl-L-homocysteine + H+  (system)
   Genes: NQ527_RS07440 [WP_005600787.1]
   Rhea 42757

88. cyclic-di-AMP phosphodiesterase (RXN-19814)
   cyclic di-3',5'-adenylate + H2O => 5'-O-phosphonoadenylyl-(3'rarr5')-adenosine + H+  (system)
   Genes: NQ527_RS00445 [WP_005602086.1]

89. pApA hydrolase (RXN-19815)
   5'-O-phosphonoadenylyl-(3'rarr5')-adenosine + H2O => 2 AMP + H+  (system)
   Genes: NQ527_RS06680 [WP_005602955.1]

90. oleate kinase (RXN-19813)
   ATP + oleate => ADP + oleoyl phosphate  (system)
   Genes: NQ527_RS09925 [WP_005602509.1] or NQ527_RS10430 [WP_005602581.1] or WP_005603441.1 or NQ527_RS02620 [WP_005604401.1] or NQ527_RS07480 [WP_040331516.1]

91. fatty acid kinase (RXN-19807)
   ATP + Fatty-Acids => ADP + Acyl-Phosphates  (system)
   Genes: NQ527_RS07480 [WP_040331516.1]

92. 16S rRNA 2'-O-ribose C1402 methyltransferase (RXN-11637), EC 2.1.1.198
   16S rRNA cytosine + S-Adenosyl-L-methionine => 16S-rRNA-2-O-methylcytidine1402 + S-adenosyl-L-homocysteine + H+  (system)
   Genes: rsmI [WP_005604703.1]
   Rhea 42925

93. tRNA m2A37 methyltransferase (RXN0-7007)
   2 Reduced-2Fe-2S-Ferredoxins + 2 S-Adenosyl-L-methionine + 16S -rRNA adenine => S-adenosyl-L-homocysteine + 5'-deoxyadenosine + L-methionine + 2 Oxidized-2Fe-2S-Ferredoxins + 2-O-methyladenosine1067 in 23S rRNA  (system)
   Genes: rlmN [WP_005601090.1]

94. 16S rRNA m62A1518,m62A1519 dimethyltransferase (RXN-11633), EC 2.1.1.182
   16S-rRNA-adenine1518-adenine1519 + 4 S-Adenosyl-L-methionine => 16S-rRNA-N6-dimethyladenine1518-1519 + 4 S-adenosyl-L-homocysteine + 4 H+  (system)
   Genes: rsmA [WP_005602036.1]
   Rhea 19610

95. 16S rRNA m4C1402 methyltransferase (RXN-11638), EC 2.1.1.199
   16S rRNA cytosine + S-Adenosyl-L-methionine => 16S-rRNA-N4-methylcytidine1402 + S-adenosyl-L-homocysteine + H+  (system)
   Genes: rsmH [WP_005601079.1] or rsmH [WP_005603475.1]
   Rhea 42929

96. 16S rRNA m5C967 methyltransferase (RXN-11591), EC 2.1.1.176
   16S-rRNA-cytosine967 + S-Adenosyl-L-methionine => 16S-rRNA-5-O-methylcytosine967 + S-adenosyl-L-homocysteine + H+  (system)
   Genes: rsmB [WP_005601091.1]
   Rhea 42749

97. 23S rRNA m2A2503 methyltransferase (RXN-11586), EC 2.1.1.192
   23S-rRNA-adenine-2503 + 2 Reduced-2Fe-2S-Ferredoxins + 2 S-Adenosyl-L-methionine => 23S-rRNA-2-methyladenine2503 + S-adenosyl-L-homocysteine + 5'-deoxyadenosine + L-methionine + 2 Oxidized-2Fe-2S-Ferredoxins  (system)
   Genes: rlmN [WP_005601090.1]
   Rhea 42917

98. lanthionine ABC transporter (TRANS-RXN0-513)
   ATP + H2O => ADP + H+ + phosphate  (system)
   Genes: NQ527_RS10865 [WP_005602727.1]

99. 23S rRNA m5U1939 methyltransferase (RXN-11601), EC 2.1.1.190
   23S-rRNA-uracil-1939 + S-Adenosyl-L-methionine => 23S-rRNA 5-methyluridine + S-adenosyl-L-homocysteine + H+  (system)
   Genes: WP_040331837.1 or rlmD [WP_040332073.1]
   Rhea 42909

100. 16S rRNA m7G527 methyltransferase (RXN-11578), EC 2.1.1.170
   16S-rRNA-guanine-527 + S-Adenosyl-L-methionine => 16S-rRNA-N7-methylguanine527 + S-adenosyl-L-homocysteine  (system)
   Genes: rsmG [WP_005601750.1]
   Rhea 42733

101. putative inorganic phosphate export protein (TRANS-RXN0-470)
   =>
   Genes: NQ527_RS02585 [WP_005604409.1] or NQ527_RS10060 [WP_005604752.1]

102. 16S rRNA m3U1498 methyltransferase (RXN-11598), EC 2.1.1.193
   16S rRNA uracil + S-Adenosyl-L-methionine => 16S rRNA containing N3-methylated uridine + S-adenosyl-L-homocysteine + H+  (system)
   Genes: NQ527_RS05825 [WP_005603236.1]
   Rhea 42921

103. 16S rRNA (cytidine1409-2'-O)-methyltransferase (RXN-12462), EC 2.1.1.227
   16S-rRNA-cytidine1409 + S-Adenosyl-L-methionine => 16S-rRNA-2-O-methylcytidine1409 + S-adenosyl-L-homocysteine + H+  (system)
   Genes: NQ527_RS06475 [WP_005603037.1]
   Rhea 43205

104. 23S rRNA 2'-O-ribose G2251 methyltransferase (RXN-11588), EC 2.1.1.185
   23S-rRNA-guanine-2551 + S-Adenosyl-L-methionine => 2-O-methylguanosine2251 in 23S rRNA + S-adenosyl-L-homocysteine + H+  (system)
   Genes: rlmB [WP_005602232.1]
   Rhea 24141

105. 23S rRNA m5C1962 methyltransferase (RXN-11602), EC 2.1.1.191
   23S-rRNA-cytosine-1962 + S-Adenosyl-L-methionine => 23S-rRNA-5-methylcytosine1962 + S-adenosyl-L-homocysteine + H+  (system)
   Genes: NQ527_RS09035 [WP_040331904.1]
   Rhea 42913

106. 23S rRNA m2G2445 methyltransferase (RXN-11574), EC 2.1.1.173
   23S-rRNA-guanine-2445 + S-Adenosyl-L-methionine => 23S-RRNA-N2-METHYLGUANINE2445 + S-adenosyl-L-homocysteine + H+  (system)
   Genes: NQ527_RS10230 [WP_005604797.1]
   Rhea 42741

107. 23S rRNA (cytidine1920-2'-O)-methyltransferase (RXN-12463), EC 2.1.1.226
   23S-rRNA-cytidine-1920 + S-Adenosyl-L-methionine => 23S-rRNA-2-O-methylcytidine1920 + S-adenosyl-L-homocysteine + H+  (system)
   Genes: NQ527_RS06475 [WP_005603037.1]
   Rhea 43201

108. formate transporter (TRANS-RXN-1)
   <=>
   Genes: NQ527_RS07545 [WP_005600825.1]

109. N-acetyl-DL-methionine transport (TRANS-RXN0-510)
   ATP + H2O => ADP + H+ + phosphate  (system)
   Genes: NQ527_RS10680 [WP_005602666.1] or NQ527_RS03980 [WP_005603973.1] or NQ527_RS03975 [WP_005603975.1] or ftsE [WP_005604558.1] or NQ527_RS03970 [WP_040332116.1]

110. transport of L-valine (ABC-36-RXN), EC 7.4.2.2
   ATP + H2O => ADP + H+ + phosphate  (system)
   Genes: NQ527_RS06780 [WP_005600542.1] or NQ527_RS06790 [WP_005600547.1] or NQ527_RS06795 [WP_005600549.1] or WP_040331545.1

111. maltose ABC transporter (ABC-16-RXN), EC 7.5.2.1
   ATP + H2O => ADP + H+ + phosphate  (system)
   Genes: NQ527_RS07770 [WP_005600902.1] or NQ527_RS11405 [WP_005601402.1]
   Rhea 22133

112. Fe2+ transporter (TRANS-RXN-8)
   =>
   Genes: feoB [WP_005601858.1] or feoB [WP_005603482.1]

113. L-phenylalanine transport;transport of L-phenylalanine (TRANS-RXN-312), EC 7.4.2.2
   ATP + H2O => ADP + H+ + phosphate  (system)
   Genes: NQ527_RS06780 [WP_005600542.1] or NQ527_RS06790 [WP_005600547.1] or NQ527_RS06795 [WP_005600549.1] or WP_040331545.1

114. Mn2+ exporter (TRANS-RXN0-487)
   =>
   Genes: NQ527_RS00525 [WP_005602061.1]

115. 5-thyminyl-5,6-dihydrothymine lyase (RXN-11051), EC 4.1.99.14
   (5R)-5,6-dihydro-5-(thymidin-7-yl)thymidine (in DNA) => two adjacent thymidines in DNA  (system)
   Genes: NQ527_RS05155 [WP_005603456.1]

116. L-cystine ABC transporter (TRANS-RXN0-593)
   ATP + H2O => ADP + H+ + phosphate  (system)
   Genes: NQ527_RS10865 [WP_005602727.1]

117. transport of L-aspartate;L-aspartate:H+ symporter;aspartate transport (TRANS-RXN-122A)
   <=>
   Genes: NQ527_RS06320 [WP_005603086.1]

118. maltotriose ABC transporter (TRANS-RXN0-503), EC 7.5.2.1
   ATP + H2O => ADP + H+ + phosphate  (system)
   Genes: NQ527_RS07770 [WP_005600902.1] or NQ527_RS11405 [WP_005601402.1]

119. transport of ferric enterobactin (ABC-10-RXN)
   ATP + H2O => ADP + H+ + phosphate  (system)
   Genes: NQ527_RS07810 [WP_005600909.1]

120. methyl-alpha-D-galactpyranoside transport (TRANS-RXN0-519)
   <=>
   Genes: NQ527_RS01850 [WP_015561005.1]

121. xanthine:H+ symporter XanQ;xanthine:H+ symporter XanP (RXN-5076)
   <=>
   Genes: NQ527_RS08015 [WP_005600972.1]

122. putrescine/spermidine ABC transporter;transport of putresince (ABC-25-RXN)
   ATP + H2O => ADP + H+ + phosphate  (system)
   Genes: NQ527_RS11270 [WP_005601356.1] or NQ527_RS00720 [WP_005601992.1] or NQ527_RS00715 [WP_005601994.1] or WP_040331865.1

123. uracil:H+ symporter;uracil:H+ symporter UraA (TRANS-RXN-132)
   <=>
   Genes: NQ527_RS01450 [WP_081445394.1]

124. Cu+ exporting P-type ATPase (TRANS-RXN0-207)
   ATP + H2O => ADP + H+ + phosphate  (system)
   Genes: NQ527_RS08960 [WP_005602170.1] or NQ527_RS03325 [WP_005604190.1]
   Rhea 25793

125. methionine transport (RXN0-4522)
   ATP + H2O => ADP + H+ + phosphate  (system)
   Genes: NQ527_RS10680 [WP_005602666.1] or NQ527_RS03980 [WP_005603973.1] or NQ527_RS03975 [WP_005603975.1] or ftsE [WP_005604558.1] or NQ527_RS03970 [WP_040332116.1]

126. cefoperazone ABC exporter (TRANS-RXN-366), EC 7.6.2.2
   ATP + H2O => ADP + H+ + phosphate  (system)
   Genes: NQ527_RS10565 [WP_005602628.1] or NQ527_RS10005 [WP_005604734.1]

127. fumarate transporter;transport of fumarate (TRANS-RXN0-553)
   <=>
   Genes: NQ527_RS06320 [WP_005603086.1]

128. L-methionine S-oxide transport (TRANS-RXN0-511)
   ATP + H2O => ADP + H+ + phosphate  (system)
   Genes: NQ527_RS10680 [WP_005602666.1] or NQ527_RS03980 [WP_005603973.1] or NQ527_RS03975 [WP_005603975.1] or ftsE [WP_005604558.1] or NQ527_RS03970 [WP_040332116.1]

129. transport of beta-D-galactose (ABC-18-RXN)
   ATP + H2O => ADP + H+ + phosphate  (system)
   Genes: NQ527_RS03140 [WP_040332154.1]

130. D-cystine ABC transporter (TRANS-RXN-290)
   ATP + H2O => ADP + H+ + phosphate  (system)
   Genes: NQ527_RS10865 [WP_005602727.1]

131. homocystine ABC transporter (TRANS-RXN0-617)
   ATP + H2O => ADP + H+ + phosphate  (system)
   Genes: NQ527_RS10865 [WP_005602727.1]

132. djenkolate ABC transporter (TRANS-RXN0-508)
   ATP + H2O => ADP + H+ + phosphate  (system)
   Genes: NQ527_RS10865 [WP_005602727.1]

133. transport of glycerol-3-phosphate (ABC-34-RXN)
   ATP + H2O => ADP + H+ + phosphate  (system)
   Genes: NQ527_RS11395 [WP_005601398.1] or NQ527_RS02120 [WP_005604567.1]
   Rhea 21669

134. Zn2+-exporting ATPase (RXN0-5205)
   ATP + H2O => ADP + H+ + phosphate  (system)
   Genes: NQ527_RS09825 [WP_005602471.1]
   Rhea 20622

135. melibionate:H+ symporter (RXN-17755)
   <=>
   Genes: NQ527_RS01850 [WP_015561005.1]

136. maltotetraose ABC transporter (TRANS-RXN0-504), EC 7.5.2.1
   ATP + H2O => ADP + H+ + phosphate  (system)
   Genes: NQ527_RS07770 [WP_005600902.1] or NQ527_RS11405 [WP_005601402.1]

137. K+ transporter Kup;K+ transporter TrkH;K+ transporter TrkG (TRANS-RXN-3)
   <=>
   Genes: NQ527_RS11200 [WP_005601326.1]

138. methyl-alpha-D-galactpyranoside transport (TRANS-RXN0-520)
   <=>
   Genes: NQ527_RS01850 [WP_015561005.1]

139. transporrt of a glucuronide (TRANS-RXN-98)
   <=>
   Genes: NQ527_RS03390 [WP_005604168.1]

140. calmodulin-stimulated calcium-ATPase;plastid envelope ATPase;calcium-transporting ATPase;plasma membrane calcium-transporting ATPase;plasma membrane Ca2+-ATPase (TRANS-RXN-194)
   ATP + H2O => ADP + H+ + phosphate  (system)
   Genes: NQ527_RS08275 [WP_005601062.1]
   Rhea 18106

141. proline:Na+ symporter (TRANS-RXN-118)
   <=>
   Genes: putP [WP_040332392.1]

142. transport of an aliphatic sulfonate (ABC-56-RXN)
   ATP + H2O => ADP + H+ + phosphate  (system)
   Genes: NQ527_RS09630 [WP_005602394.1]

143. melibiose:H+ symporter;melibiose:H+/Na+/Li+ symporter (TRANS-RXN-94)
   <=>
   Genes: NQ527_RS01850 [WP_015561005.1]

144. beta-isopropylmalate dehydrogenase;3-isopropylmalate dehydrogenase (decarboxylating) (RXN-13158), EC 1.1.1.85
   (2R,3S)-3-isopropylmalate + NAD+ => 4-methyl-2-oxopentanoate + CO2 + NADH  (system)
   Genes: leuB [WP_005603340.1]
   Rhea 32272

145. transport of a glycerophosphodiester (TRANS-RXN0-573)
   ATP + H2O => ADP + H+ + phosphate  (system)
   Genes: NQ527_RS11395 [WP_005601398.1] or NQ527_RS02120 [WP_005604567.1]

146. L-carnitine:gamma-butyrobetaine antiporter (TRANS-RXN-100)
   <=>
   Genes: NQ527_RS03610 [WP_005604085.1]

147. diaminopimelate ABC transporter (TRANS-RXN-291)
   ATP + H2O => ADP + H+ + phosphate  (system)
   Genes: NQ527_RS10865 [WP_005602727.1]

148. transport of L-leucine;L-leucine transport (ABC-35-RXN), EC 7.4.2.2
   ATP + H2O => ADP + H+ + phosphate  (system)
   Genes: NQ527_RS06780 [WP_005600542.1] or NQ527_RS06790 [WP_005600547.1] or NQ527_RS06795 [WP_005600549.1] or WP_040331545.1

149. transport of L-isoleucine (ABC-15-RXN), EC 7.4.2.2
   ATP + H2O => ADP + H+ + phosphate  (system)
   Genes: NQ527_RS06780 [WP_005600542.1] or NQ527_RS06790 [WP_005600547.1] or NQ527_RS06795 [WP_005600549.1] or WP_040331545.1

150. ribonucleoside triphosphate reductase activase (RNTRACTIV-RXN)
   Reduced-flavodoxins + Ribonuc-tri-P-reductases-inactive + S-Adenosyl-L-methionine => 5'-deoxyadenosine + FMNH + L-methionine + H+ + Ribonuc-tri-P-reductases-active  (system)
   Genes: nrdG [WP_005601144.1]

151. methionine transport (TRANS-RXN0-202)
   ATP + H2O => ADP + H+ + phosphate  (system)
   Genes: NQ527_RS10680 [WP_005602666.1] or NQ527_RS03980 [WP_005603973.1] or NQ527_RS03975 [WP_005603975.1] or ftsE [WP_005604558.1] or NQ527_RS03970 [WP_040332116.1]

152. plasma membrane H+-ATPase;vacuolar H+-ATPase;H+-exporting ATPase (3.6.3.6-RXN), EC 7.1.2.1
   ATP + H2O => ADP + H+ + phosphate  (system)
   Genes: NQ527_RS03805 [WP_005604023.1]
   Rhea 20853

153. transport of methyl-beta-D-galactoside (TRANS-RXN0-541)
   ATP + H2O => ADP + H+ + phosphate  (system)
   Genes: NQ527_RS03140 [WP_040332154.1]

154. propionate transporter (TRANS-RXN0-505)
   =>
   Genes: putP [WP_040332392.1]

155. transport of L-glutamine (ABC-12-RXN), EC 7.4.2.1
   ATP + H2O => ADP + H+ + phosphate  (system)
   Genes: NQ527_RS10675 [WP_005602665.1] or NQ527_RS02520 [WP_005604427.1] or NQ527_RS02515 [WP_005604428.1]

156. alkyl hydroperoxide reductase (R4-RXN)
   Alkyl-Hydro-Peroxides + NADH + H+ => Alcohols + NAD+ + H2O  (system)
   Genes: WP_005604032.1

157. lactulose galactohydrolase (RXN-17726)
   lactulose + H2O => D-Fructose + beta-D-galactopyranose  (system)
   Genes: NQ527_RS01855 [WP_005602863.1] or NQ527_RS03385 [WP_005604170.1]

158. tryptophan synthase (TRYPSYN-RXN), EC 4.2.1.20
   (1S,2R)-1-C-(indol-3-yl)glycerol 3-phosphate + L-serine => D-glyceraldehyde 3-phosphate + L-tryptophan + H2O  (system)
   Genes: trpB [WP_005604759.1]
   Rhea 10533; KEGG R02722

159. short chain acyl-CoA synthetase (transporting);fatty acyl-CoA synthetase (transporting) (TRANS-RXN0-623), EC 6.2.1.3
   ATP + CoA + CPD66-39 => AMP + diphosphate + Saturated-Fatty-Acyl-CoA  (system)
   Genes: NQ527_RS06605 [WP_005602984.1]
   Evidence: PMID 10328825, 12966144, 12034706

160. transport of lipopolysaccharide (TRANS-RXN-237)
   ATP + H2O => ADP + H+ + phosphate  (system)
   Genes: NQ527_RS09575 [WP_005602384.1] or NQ527_RS10155 [WP_005604778.1] or WP_040331586.1

161. Na(+)-translocating NADH-quinone reductase (TRANS-RXN-214), EC 7.2.1.1
   NADH + H+ + UQ => NAD+ + UQH2  (system)
   Genes: rsxA [WP_005600659.1] or rsxE [WP_005600661.1]
   Rhea 38924

162. peptidyl-prolyl cis-trans isomerase;Peptidyl-prolyl cis-trans isomerase B (PEPTIDYLPROLYL-ISOMERASE-RXN), EC 5.2.1.8
   Peptidylproline (omega=180) <=> Peptidylproline (omega=0)  (system)
   Genes: tig [WP_005602523.1] or NQ527_RS02065 [WP_005604582.1]
   Rhea 16240; KEGG R04273

163. methylglyoxal synthase (METHGLYSYN-RXN), EC 4.2.3.3
   glycerone phosphate => methylglyoxal + phosphate  (system)
   Genes: NQ527_RS01870 [WP_005602859.1] or mgsA [WP_005603059.1]
   Rhea 17938; KEGG R01016

164. L(+)-tartrate dehydratase (LTARTDEHYDRA-RXN), EC 4.2.1.32
   L-tartrate => oxaloacetate + H2O  (system)
   Genes: NQ527_RS00035 [WP_005601776.1]
   Rhea 15413; KEGG R00339

165. protein methylthiotransferase (RXN0-6366), EC 2.8.4.4
   A(H2) + Asp(-) + 2 S-Adenosyl-L-methionine + S-sulfanyl-[sulfur acceptor] => S-adenosyl-L-homocysteine + an oxidized electron carrier + 5'-deoxyadenosine + L-methionine + 2 H+ + 3-(methylsulfanyl)-L-aspartate residue + Unsulfurated-Sulfur-Acceptors  (system)
   Genes: rimO [WP_005600823.1]
   Rhea 37088

166. cysteine desulfurtrase;cysteine desulfurase;L-cysteine desulfurase (RXN-12588), EC 2.8.1.7
   L-cysteine + Unsulfurated-Sulfur-Acceptors => L-alanine + S-sulfanyl-[sulfur acceptor]  (system)
   Genes: nifS [WP_005602576.1] or NQ527_RS05830 [WP_005603235.1]
   Rhea 43893

167. isopentenyl-adenosine tRNA methylthiolase (RXN0-5063), EC 2.8.4.3
   2-methylthio-N-dimethylallyladenosine37 in tRNA + A(H2) + 2 S-Adenosyl-L-methionine + S-sulfanyl-[sulfur acceptor] => S-adenosyl-L-homocysteine + an oxidized electron carrier + 5'-deoxyadenosine + 2-methylsulfanyl-N6-dimethylallyladenosine37 in tRNA + L-methionine + 2 H+ + Unsulfurated-Sulfur-Acceptors  (system)
   Genes: miaB [WP_005603088.1] or mtaB [WP_040332042.1]
   Rhea 37068